Carotenoid biosynthesis in Pelodictyon luteolum (strain DSM 273)
Subsystem of Path2Models BMID000000141543, a genome-scale metabolic model of Pelodictyon luteolum (strain DSM 273). It holds 30 reactions and 11 genes.
The model assigns no subsystems; reactions are grouped by the KEGG pathway of their KEGG reaction, so a group may be only a fragment of its pathway. Arrows are two-way because the pipeline did not curate directions.

1. R07858
   Isorenieratene ⇌ beta-Isorenieratene  (intracellular)
   Genes: Plut_0435
   KEGG R07858

2. R07857
   all-trans-beta-carotene ⇌ beta-Isorenieratene  (intracellular)
   Genes: Plut_0435
   KEGG R07857

3. lycopene hydro-lyase (1-hydroxy-1,2-dihydrolycopene-forming), EC 4.2.1.131
   H2O + 3,4-Dihydroanhydrorhodovibrin ⇌ 3',4'-Dihydrorhodovibrin  (intracellular)
   Genes: Plut_1720
   KEGG R07528

4. lycopene hydro-lyase (1-hydroxy-1,2-dihydrolycopene-forming), EC 4.2.1.131
   H2O + anhydrorhodovibrin ⇌ rhodovibrin  (intracellular)
   Genes: Plut_1720
   KEGG R07522

5. lycopene hydro-lyase (1-hydroxy-1,2-dihydrolycopene-forming), EC 4.2.1.131
   H2O + lycopene ⇌ rhodopin  (intracellular)
   Genes: Plut_1720
   KEGG R07519

6. lycopene hydro-lyase (1-hydroxy-1,2-dihydrolycopene-forming), EC 4.2.1.131
   H2O + spheroiden-2-one ⇌ Hydroxyspheroidenone  (intracellular)
   Genes: Plut_1720
   KEGG R07539

7. lycopene hydro-lyase (1-hydroxy-1,2-dihydrolycopene-forming), EC 4.2.1.131
   H2O + spheroidene ⇌ Hydroxyspheroidene  (intracellular)
   Genes: Plut_1720
   KEGG R07536

8. carotenoid beta-end group lyase (decyclizing), EC 5.5.1.19
   all-trans-beta-carotene ⇌ gamma-carotene  (intracellular)
   Genes: Plut_1700
   KEGG R03824

9. R07541
   gamma-carotene ⇌ Chlorobactene  (intracellular)
   Genes: Plut_0435
   KEGG R07541

10. lycopene hydro-lyase (1-hydroxy-1,2-dihydrolycopene-forming), EC 4.2.1.131
   H2O + Chlorobactene ⇌ Hydroxychlorobactene  (intracellular)
   Genes: Plut_1720
   KEGG R07543

11. R07544
   Hydroxychlorobactene ⇌ Hydroxychlorobactene glucoside  (intracellular)
   Genes: Plut_0242
   KEGG R07544

12. R07545
   Hydroxychlorobactene glucoside ⇌ Hydroxychlorobactene glucoside ester  (intracellular)
   Genes: Plut_1188
   KEGG R07545

13. lycopene hydro-lyase (1-hydroxy-1,2-dihydrolycopene-forming), EC 4.2.1.131
   gamma-carotene + H2O ⇌ 1'-Hydroxy-gamma-carotene  (intracellular)
   Genes: Plut_1720
   KEGG R07516

14. R07546
   1'-Hydroxy-gamma-carotene ⇌ 1'-Hydroxy-gamma-carotene glucoside  (intracellular)
   Genes: Plut_0242
   KEGG R07546

15. R07547
   1'-Hydroxy-gamma-carotene glucoside ⇌ 1'-Hydroxy-gamma-carotene glucoside ester  (intracellular)
   Genes: Plut_1188
   KEGG R07547

16. carotenoid beta-end group lyase (decyclizing), EC 5.5.1.19
   lycopene ⇌ gamma-carotene  (intracellular)
   Genes: Plut_1700
   KEGG R05341

17. Geranylgeranyl-diphosphate:geranylgeranyl-diphosphate geranylgeranyltransferase, EC 2.5.1.32, 2.5.1.99
   2 Geranylgeranyl diphosphate ⇌ diphosphate(3-) + (1R,2R,3R)-prephytoene diphosphate  (intracellular)
   Genes: Plut_1356
   KEGG R02065

18. prephytoene diphosphate:geranylgeranyl-diphosphate geranylgeranyltransferase, EC 2.5.1.32
   diphosphate(3-) + 15-cis-phytoene ⇌ (1R,2R,3R)-prephytoene diphosphate  (intracellular)
   Genes: Plut_1356
   KEGG R04218

19. prephytoene diphosphate:geranylgeranyl-diphosphate geranylgeranyltransferase, EC 2.5.1.32, 2.5.1.99
   diphosphate(3-) + all-trans-phytoene ⇌ (1R,2R,3R)-prephytoene diphosphate  (intracellular)
   Genes: Plut_1356
   KEGG R07270

20. 9,9'-dicis-zeta-carotene:quinone oxidoreductase, EC 1.3.5.6
   a quinone + 9,9'-di-cis-zeta-carotene ⇌ a quinol + 7,9,9'-tri-cis-neurosporene  (intracellular)
   Genes: Plut_1415
   KEGG R09656

21. 7,9,9'-tricis-neurosporene:quinone oxidoreductase, EC 1.3.5.6
   a quinone + 7,9,9'-tri-cis-neurosporene ⇌ 7,7',9,9'-tetra-cis-lycopene + a quinol  (intracellular)
   Genes: Plut_1415
   KEGG R09658

22. 7,9,7',9'-tetracis-lycopene cis-trans-isomerase, EC 5.2.1.13
   lycopene ⇌ 7,7',9,9'-tetra-cis-lycopene  (intracellular)
   Genes: Plut_0626 or MetaCyc_GHDM_641_MONOMER
   KEGG R07512

23. lycopene hydro-lyase (1-hydroxy-1,2-dihydrolycopene-forming), EC 4.2.1.131
   H2O + neurosporene ⇌ 1-hydroxyneurosporene  (intracellular)
   Genes: Plut_1720
   KEGG R07532

24. Neurosporene, hydrogen-donor:oxygen oxidoreductase, EC 1.3.5.6, 1.3.99.26, 1.3.99.30, 1.3.99.31
   2 H2O + lycopene + an oxidized electron acceptor ⇌ AH2 + dioxygen + neurosporene  (intracellular)
   Genes: Plut_1415
   KEGG R04800

25. zeta-Carotene, hydrogen-donor:oxygen oxidoreductase, EC 1.3.5.6, 1.3.99.26, 1.3.99.28, 1.3.99.30, 1.3.99.31
   2 H2O + an oxidized electron acceptor + neurosporene ⇌ all-trans-zeta-carotene + AH2 + dioxygen  (intracellular)
   Genes: Plut_1415
   KEGG R04798

26. 15-cis-phytoene:acceptor oxidoreductase, EC 1.3.5.5, 1.3.99.-, 1.3.99.28, 1.3.99.29, 1.3.99.30, 1.3.99.31
   all-trans-zeta-carotene + AH2 ⇌ all-trans-phytofluene + an oxidized electron acceptor  (intracellular)
   Genes: Plut_1283
   KEGG R04787

27. 15-cis-phytoene:plastoquinone oxidoreductase, EC 1.3.5.5
   all-trans-phytofluene + AH2 ⇌ all-trans-phytoene + an oxidized electron acceptor  (intracellular)
   Genes: Plut_1283
   KEGG R04786

28. 15-cis-phytoene:acceptor oxidoreductase, EC 1.3.99.-, 1.3.99.28, 1.3.99.29, 1.3.99.30, 1.3.99.31
   15-cis-phytoene + an oxidized electron acceptor ⇌ all-trans-phytofluene + AH2  (intracellular)
   Genes: MetaCyc_GHDM_1366_MONOMER
   KEGG R09692

29. 15-cis-phytoene:plastoquinone oxidoreductase, EC 1.3.5.5
   15-cis-phytoene + Plastoquinone ⇌ 15,9'-di-cis-phytofluene + Plastoquinol  (intracellular)
   Genes: Plut_1283
   KEGG R09653

30. 15,9'-dicis-phytofluene:plastoquinone oxidoreductase, EC 1.3.5.5
   9,9',15-tri-cis-zeta-carotene + Plastoquinol ⇌ 15,9'-di-cis-phytofluene + Plastoquinone  (intracellular)
   Genes: Plut_1283
   KEGG R09654

Genes: Plut_0435, Plut_1188, Plut_0242, Plut_1720, Plut_1415, Plut_1283, Plut_1700, Plut_1356, Plut_0626, MetaCyc_GHDM_641_MONOMER, MetaCyc_GHDM_1366_MONOMER